One subsystem of Path2Models BMID000000140444, a genome-scale metabolic model of Haloterrigena turkmenica (strain ATCC 51198 / DSM 5511 / NCIMB 13204 / VKM B-1734): 13 reactions and 19 genes.
The model assigns no subsystems; reactions are grouped by the KEGG pathway of their KEGG reaction, so a group may be only a fragment of its pathway. Arrows are two-way because the pipeline did not curate directions.

reaction | equation | compartment | EC | gene rule | PMID
Succinate-semialdehyde:NADP+ oxidoreductase | 2 H(+) + succinate(2-) + NADPH <=> 4-oxobutanoate + H2O + NADP(+) | intracellular | 1.2.1.16, 1.2.1.79 | HTUR_RS05740 or HTUR_RS19955 | -
Succinate-semialdehyde:NAD+ oxidoreductase | 2 H(+) + NADH(2-) + succinate(2-) <=> 4-oxobutanoate + H2O + NAD(+) | intracellular | 1.2.1.16, 1.2.1.24 | HTUR_RS05740 or HTUR_RS19955 | -
3,4-dihydroxyphenylethyleneglycol:NAD+ oxidoreductase | 3,4-dihydroxyphenylethyleneglycol + NAD(+) <=> H(+) + NADH(2-) + 3,4-dihydroxymandelaldehyde | intracellular | 1.1.1.1 | HTUR_RS11650 or HTUR_RS14160 or HTUR_RS18430 or HTUR_RS22965 | -
3,4-Dihydroxymandelaldehyde:NAD+ oxidoreductase | H(+) + H(+) + NADH(2-) + 3,4-dihydroxymandelate <=> 3,4-dihydroxymandelaldehyde + H2O + NAD(+) | intracellular | 1.2.1.3, 1.2.1.5 | MetaCyc_GH7B_4126_MONOMER | -
3-Methoxy-4-hydroxyphenylglycolaldehyde:NAD+ oxidoreductase | 2 H(+) + NADH(2-) + vanillylmandelate <=> 3-methoxy-4-hydroxyphenylglycolaldehyde + H2O + NAD(+) | intracellular | 1.2.1.3, 1.2.1.5 | MetaCyc_GH7B_4126_MONOMER | -
3,4-Dihydroxyphenylacetaldehyde:NAD+ oxidoreductase | 2 H(+) + NADH(2-) + (3,4-dihydroxyphenyl)acetate <=> 3,4-dihydroxyphenylacetaldehyde + H2O + NAD(+) | intracellular | 1.2.1.29, 1.2.1.3, 1.2.1.5 | MetaCyc_GH7B_4126_MONOMER | -
4-hydroxy-2-oxo-heptandioate succinate semialdehyde-lyase (pyruvate-forming) | 4-oxobutanoate + pyruvate <=> 4-hydroxy-2-ketopimelate | intracellular | 4.1.2.-, 4.1.2.n4 | HTUR_RS19855 or HTUR_RS21525 | -
3,4-Dihydroxy-L-phenylalanine carboxy-lyase | H(+) + L-dopa zwitterion <=> CO(2) + dopamine | intracellular | 4.1.1.25, 4.1.1.28 | mfnA | -
L-tyrosine carboxy-lyase (tyramine-forming) | H(+) + L-tyrosine zwitterion <=> CO(2) + tyramine | intracellular | 4.1.1.25, 4.1.1.28 | mfnA | -
L-tyrosine:2-oxoglutarate aminotransferase | 2-oxoglutarate + L-tyrosine zwitterion <=> 3-(4-hydroxyphenyl)pyruvate + L-glutamate | intracellular | 2.6.1.1, 2.6.1.5, 2.6.1.57, 2.6.1.9 | HTUR_RS05545 or HTUR_RS05790 or HTUR_RS09765 or hisC | -
L-Tyrosine:oxygen oxidoreductase (deaminating) | H(+) + H2O + dioxygen + L-tyrosine zwitterion <=> H(+) + NH4(+) + 3-(4-hydroxyphenyl)pyruvate + hydrogen peroxide | intracellular | 1.4.3.2 | HTUR_RS05545 or HTUR_RS05790 or hisC or HTUR_RS09765 | -
L-tyrosine:pyruvate aminotransferase | pyruvate + L-tyrosine zwitterion <=> 3-(4-hydroxyphenyl)pyruvate + L-alanine zwitterion | intracellular | 2.6.1.58 | HTUR_RS05545 or HTUR_RS05790 or hisC or HTUR_RS09765 | -
4-fumarylacetoacetate fumarylhydrolase | H2O + 4-fumarylacetoacetate(2-) <=> H(+) + acetoacetate + fumarate(2-) | intracellular | 3.7.1.2 | MetaCyc_GH7B_4548_MONOMER or MetaCyc_GH7B_4568_MONOMER or MetaCyc_GH7B_4753_MONOMER or MetaCyc_GH7B_2899_MONOMER or MetaCyc_GH7B_3516_MONOMER | -

Genes: HTUR_RS05740, HTUR_RS19955, HTUR_RS11650, HTUR_RS14160, HTUR_RS18430, HTUR_RS22965, mfnA, HTUR_RS05545, HTUR_RS05790, HTUR_RS09765, hisC, HTUR_RS19855, HTUR_RS21525, MetaCyc_GH7B_4548_MONOMER, MetaCyc_GH7B_4568_MONOMER, MetaCyc_GH7B_4753_MONOMER, MetaCyc_GH7B_2899_MONOMER, MetaCyc_GH7B_3516_MONOMER, MetaCyc_GH7B_4126_MONOMER

Subsystem: Tyrosine metabolism